One subsystem of filtered-Reactions.tbl (DriesClose/Validation-PaRMMoSaHN), a genome-scale metabolic model of an organism or community that the file does not name: 3 reactions and 2 genes.

reaction | equation | compartment | EC | gene rule | PMID
L-glutamine:D-fructose-6-phosphate isomerase (deaminating) | L-Glutamine + D-fructose-6-phosphate <=> L-Glutamate + D-Glucosamine phosphate | cytosol | 2.6.1.16, 5.3.1.19 | BCPNCO_00925 | -
L-glutamine:D-fructose-6-phosphate isomerase (deaminating) | L-Glutamine + 6-O-phosphonato-beta-D-fructofuranose <=> L-Glutamate + D-Glucosamine phosphate | cytosol | 2.6.1.16, 5.3.1.19 | BCPNCO_00925 | -
D-Glucosamine 1-phosphate 1,6-phosphomutase | D-Glucosamine1-phosphate <=> D-Glucosamine phosphate | cytosol | 5.4.2.10 | BCPNCO_02660 | -

Subsystem: CMP-legionaminate biosynthesis I